fluoroacetate and fluorothreonine biosynthesis in an organism or community that the file does not name
Subsystem of B_thetaiotaomicron_VPI5482 (cumbof/muODE), a genome-scale metabolic model of an organism or community that the file does not name. It holds 11 reactions and 2 genes.

1. Adenosine:phosphate alpha-D-ribosyltransferase (rxn01138_c0), EC 2.4.2.1
   Phosphate + Adenosine <-> Adenine + Ribose 1-phosphate  (cytosol)
   Genes: NC_004663_1_1929 or NC_004663_1_4502
   KEGG R01561; MetaNetX MNXR103343

2. Deoxyadenosine:orthophosphate ribosyltransferase (rxn01859_c0), EC 2.4.2.1
   Phosphate + Deoxyadenosine <-> Adenine + deoxyribose-1-phosphate  (cytosol)
   Genes: NC_004663_1_1929 or NC_004663_1_4502
   KEGG R02557; MetaNetX MNXR103344

3. Deoxyguanosine:orthophosphate ribosyltransferase (rxn01446_c0), EC 2.4.2.1
   Phosphate + Deoxyguanosine <-> Guanine + deoxyribose-1-phosphate  (cytosol)
   Genes: NC_004663_1_1929 or NC_004663_1_4502
   KEGG R01969; MetaNetX MNXR103346

4. guanosine:phosphate alpha-D-ribosyltransferase (rxn01548_c0), EC 2.4.2.1
   Phosphate + Guanosine <-> Ribose 1-phosphate + Guanine  (cytosol)
   Genes: NC_004663_1_1929 or NC_004663_1_4502
   KEGG R02147; MetaNetX MNXR103345

5. inosine:phosphate alpha-D-ribosyltransferase (rxn01358_c0), EC 2.4.2.1
   Phosphate + Inosine <-> Ribose 1-phosphate + HYXN  (cytosol)
   Genes: NC_004663_1_1929 or NC_004663_1_4502
   KEGG R01863; MetaNetX MNXR103347

6. Deoxyinosine:orthophosphate ribosyltransferase (rxn01985_c0), EC 2.4.2.1
   Phosphate + Deoxyinosine <-> HYXN + deoxyribose-1-phosphate  (cytosol)
   Genes: NC_004663_1_1929 or NC_004663_1_4502
   KEGG R02748; MetaNetX MNXR103348

7. deoxyuridine:orthophosphate 2-deoxy-D-ribosyltransferase (rxn01799_c0), EC 2.4.2.1
   Phosphate + Deoxyuridine <-> Uracil + deoxyribose-1-phosphate  (cytosol)
   Genes: NC_004663_1_1929 or NC_004663_1_4502
   KEGG R02484; MetaNetX MNXR97818

8. purine-nucleoside:phosphate ribosyltransferase (rxn01684_c0), EC 2.4.2.1
   Phosphate + Nebularine <-> Ribose 1-phosphate + Purine  (cytosol)
   Genes: NC_004663_1_1929 or NC_004663_1_4502
   KEGG R08368; MetaNetX MNXR103350

9. N-Ribosylnicotinamide:orthophosphate ribosyltransferase (rxn01646_c0), EC 2.4.2.1
   Phosphate + N-Ribosylnicotinamide -> H+ + Ribose 1-phosphate + Nicotinamide  (cytosol)
   Genes: NC_004663_1_1929 or NC_004663_1_4502
   KEGG R02294; MetaNetX MNXR103048

10. Nicotinate D-ribonucleoside:orthophosphate ribosyltransferase (rxn01647_c0), EC 2.4.2.1
   Phosphate + Nicotinate D-ribonucleoside -> H+ + Ribose 1-phosphate + Niacin  (cytosol)
   Genes: NC_004663_1_1929 or NC_004663_1_4502
   KEGG R02295; MetaNetX MNXR102011

11. Xanthosine:orthophosphate ribosyltransferase (rxn01649_c0), EC 2.4.2.1
   Phosphate + Xanthosine -> Ribose 1-phosphate + XAN  (cytosol)
   Genes: NC_004663_1_1929 or NC_004663_1_4502
   KEGG R02297; MetaNetX MNXR103349